One subsystem of Generated by homology with MetaCyc database (JunGeng/Microbiota-D3), a genome-scale metabolic model of Streptococcus sp. M143: 3 reactions and 3 genes.

1. phosphoribosylaminemdashglycine ligase;phosphoribosylglycinamidine synthetase;phosphoribosylglycinamide ligase, EC 6.3.4.13
   5-phospho-beta-D-ribosylamine + ATP + glycine → N1-(5-phospho-beta-D-ribosyl)glycinamide + ADP + H+ + phosphate  (system)
   Genes: WP_000772243.1
   Rhea 17453; KEGG R04144

2. phosphoribosylformylglycinamidine cyclo-ligase;phosphoribosylformylglycinamide cyclo-ligase;phosphoribosylaminoimidazole synthetase, EC 6.3.3.1
   2-(formamido)-N1-(5-phospho-beta-D-ribosyl)acetamidine + ATP → 5-amino-1-(5-phospho-beta-D-ribosyl)imidazole + ADP + H+ + phosphate  (system)
   Genes: WP_000182566.1
   Rhea 23033; KEGG R04208

3. amidophosphoribosyltransferase;phosphoribosylpyrophosphate amidotransferase, EC 2.4.2.14
   5-phospho-beta-D-ribosylamine + L-glutamate + diphosphate ⇌ L-glutamine + 5-phospho-alpha-D-ribose 1-diphosphate + H2O  (system)
   Genes: WP_000220609.1
   Rhea 14908; KEGG R01072

Subsystem: superpathway of 5-aminoimidazole ribonucleotide biosynthesis